One subsystem of Model Exported from COBRA Toolbox (emilpaulitz/PCM), a genome-scale metabolic model of an organism or community that the file does not name: 4 reactions and 3 genes.

1. D-glyceraldehyde-3-phosphate aldose-ketose-isomerase, EC 5.3.1.1
   Glyceraldehyde 3-phosphate ⇌ glycerone phosphate  (chloroplast)
   Genes: ATAre_1_2G20640

2. 1D-myo-inositol-3-phosphate lyase (isomerizing), EC 5.5.1.4
   D-Glucose 6-phosphate → 1D-myo-Inositol 3-phosphate  (chloroplast)

3. 1D-myo-inositol 3-phosphate phosphohydrolase, EC 3.1.3.25
   H2O, water + 1D-myo-Inositol 3-phosphate → Orthophosphate + 2 H+, proton + myo-Inositol  (chloroplast)
   Genes: At1g31190 or At4g39120
   Note: Imported from aragem model, gpr from Uniprot

4. ATP:1D-myo-inositol 3-phosphotransferase;, EC 2.7.1.64
   Adenosine 5-triphosphate + H+, proton + myo-Inositol → Adenosine 5-diphosphate + 1D-myo-Inositol 3-phosphate  (chloroplast)
   Note: Evidence and GPR from Uniprot or BRENDA

Genes: ATAre_1_2G20640, At1g31190, At4g39120

Subsystem: Inositol phosphate metabolism